Cardiolipin Biosynthesis CL(18:4(6Z,9Z,12Z,15Z)/18:2(9Z,12Z)/22:5(4Z,7Z,10Z,13Z,16Z)/22:5(4Z,7Z,10Z,13Z,16Z)) (SMP0219991)

Organism: Homo sapiens
Category: Metabolite Pathway / Metabolic

Description:
Cardiolipin (CL) is an important component of the inner mitochondrial membrane where it constitutes about 20% of the total lipid composition. It is essential for the optimal function of numerous enzymes that are involved in mitochondrial energy metabolism (Wikipedia). Cardiolipin biosynthesis occurs mainly in the mitochondria, but there also exists an alternative synthesis route for CDP-diacylglycerol that takes place in the endoplasmic reticulum. This second route may supplement this pathway. All membrane-localized enzymes are coloured dark green in the image. First, dihydroxyacetone phosphate (or glycerone phosphate) from glycolysis is used by the cytosolic enzyme glycerol-3-phosphate dehydrogenase [NAD(+)] to synthesize sn-glycerol 3-phosphate. Second, the mitochondrial outer membrane enzyme glycerol-3-phosphate acyltransferase esterifies an acyl-group to the sn-1 position of sn-glycerol 3-phosphate to form 1-acyl-sn-glycerol 3-phosphate (lysophosphatidic acid or LPA). Third, the enzyme 1-acyl-sn-glycerol-3-phosphate acyltransferase converts LPA into phosphatidic acid (PA or 1,2-diacyl-sn-glycerol 3-phosphate) by esterifying an acyl-group to the sn-2 position of the glycerol backbone. PA is then transferred to the inner mitochondrial membrane to continue cardiolipin synthesis. Fourth, magnesium-dependent phosphatidate cytidylyltransferase catalyzes the conversion of PA into CDP-diacylglycerol. Fifth, CDP-diacylglycerol--glycerol-3-phosphate 3-phosphatidyltransferase synthesizes phosphatidylglycerophosphate (PGP). Sixth, phosphatidylglycerophosphatase and protein-tyrosine phosphatase dephosphorylates PGP to form phosphatidylglycerol (PG). Last, cardiolipin synthase catalyzes the synthesis of cardiolipin by transferring a phosphatidyl group from a second CDP-diacylglycerol to PG. It requires a divalent metal cation cofactor.

Reactions among these elements:
1. Dihydroxyacetone phosphate + NADH => Glycerol 3-phosphate + NAD; enzyme: Glycerol-3-phosphate dehydrogenase [NAD(+)], cytoplasmic (GPD1)
2. Stearidonoyl-CoA + Glycerol 3-phosphate => Coenzyme A + LysoPA(18:4(6Z,9Z,12Z,15Z)/0:0); enzyme: Glycerol-3-phosphate acyltransferase (GPAM)

Proteins:
Glycerol-3-phosphate dehydrogenase [NAD(+)], cytoplasmic (GPD1, P21695); 1-Acyl-sn-glycerol-3-phosphate acyltransferase epsilon (AGPAT5, Q9NUQ2); Phosphatidate cytidylyltransferase 2 (CDS2, O95674); CDP-diacylglycerol--glycerol-3-phosphate 3-phosphatidyltransferase, mitochondrial (PGS1, Q32NB8); Phosphatidylglycerophosphatase and protein-tyrosine phosphatase 1 (PTPMT1, Q8WUK0); Cardiolipin synthase (CRLS1, Q9UJA2); Glycerol-3-phosphate acyltransferase

Genes in the diagram:
GPAM

Metabolites:
CDP-DG(22:5(4Z,7Z,10Z,13Z,16Z)/22:5(4Z,7Z,10Z,13Z,16Z)); Coenzyme A; Cytidine monophosphate; Cytidine triphosphate; Dihydroxyacetone phosphate; Glycerol 3-phosphate; Hydrogen Ion; Linoleoyl-CoA; LysoPA(18:4(6Z,9Z,12Z,15Z)/0:0); NAD; NADH; PA(18:4(6Z,9Z,12Z,15Z)/18:2(9Z,12Z)); PG(16:0/16:0); Phosphate; Pyrophosphate; Stearidonoyl-CoA; Water

References:
PMID 16678169, PMID 21173190, PMID 22409430, PMID 18238778, PMID 24549054, PMID 7772607, PMID 14702039, PMID 17974005